Sulfur metabolism in Lactobacillus casei A2 362
Subsystem of AGORA2 Lactobacillus casei A2 362, a genome-scale metabolic model of Lactobacillus casei A2 362, version 2.01. It holds 6 reactions and 12 genes.
Reactions are grouped by the subsystem they have in other AGORA2 strains.

1. S-Alkyl-L-cysteine S-oxide alkyl-sulfenate-lyase (ACOASL)
   S-Alkyl-L-cysteine S-oxide <-> 2-aminoacrylic acid + Alkyl sulfenate  (cytoplasm)
   Genes: LCA2362_RS0106510

2. thiol-containing-reductant:hydroperoxide oxidoreductase (H2O2OR)
   2 Aryl thiol + Hydroperoxide <-> Water + alcohol + Oxidized thiol-containing reductant (R-S-S-R)  (cytoplasm)
   Genes: WP_003567571.1

3. 2-mercaptoethanesulfonate,acetoacetate:NADP+ oxidoreductase (MESAAOR)
   Acetoacetate + Coenzyme M + Nicotinamide adenine dinucleotide phosphate <-> Carbon dioxide + Nicotinamide adenine dinucleotide phosphate - reduced + 2-(2-Oxopropylthio)ethanesulfonate  (cytoplasm)
   Genes: WP_027111486.1

4. S-Methyl-3-phospho-1-thio-D-glycerate phosphohydrolase (MPTGPH)
   Water + S-Methyl-3-phospho-1-thio-D-glycerate <-> proton + S-Methyl-1-thio-D-glycerate + hydrogenphosphate  (cytoplasm)
   Genes: LCA2362_RS0100745

5. Thioredoxin reductase (EC 1.8.1.9) (TRDRr)
   proton + Nicotinamide adenine dinucleotide phosphate - reduced + Oxidized thioredoxin <-> Nicotinamide adenine dinucleotide phosphate + Reduced thioredoxin  (cytoplasm)
   Genes: LCA2362_RS0106245 or LCA2362_RS0101085 or WP_003578113.1

6. Thiosulfate thiol sulfurtransferase (TSULST)
   2 Reduced glutathione + thiosulfate(2-) <-> Oxidized glutathione + Hydrogen sulfide + Sulfite  (cytoplasm)
   Genes: WP_003565195.1 or WP_003570154.1 or WP_003578928.1 or LCA2362_RS0103345 or WP_003565006.1

Genes: LCA2362_RS0106510, WP_003567571.1, WP_027111486.1, LCA2362_RS0100745, LCA2362_RS0106245, LCA2362_RS0101085, WP_003578113.1, WP_003565195.1, WP_003570154.1, WP_003578928.1, LCA2362_RS0103345, WP_003565006.1